One subsystem of 1432_or_mb1_mdr_rdr_dp_mb2_lib_bz_fix (JorgeAEP/JorgeEspejel_MasterThesis), a genome-scale metabolic model of an organism or community that the file does not name: 10 reactions and 5 genes.
The model file names no subsystems; reactions are grouped by the subsystem or pathway that their identifiers have in BiGG, VMH, KEGG or MetaCyc, so a group may be only a fragment of its pathway.

1. 3R-3-Hydroxybutanoyl-acyl-carrier-protein hydro-lyase
   R-3-Hydroxybutanoyl-acyl-carrier protein <-> But-2-enoyl-[acyl-carrier protein] + H2O  (cytosol)

2. 3R-3-Hydroxybutanoyl-acyl-carrier protein NADP oxidoreductase
   NADP+ + R-3-Hydroxybutanoyl-acyl-carrier protein <-> Acetoacetyl-ACP + H+ + NADPH  (cytosol)
   Genes: KOCFGI_03006

3. Alkaline phosphatase
   Dihydroxyacetone phosphate + H2O -> Dihydroxyacetone + Phosphate  (cytosol)
   Genes: KOCFGI_05832

4. 2-methylpropanoyl-CoA enzyme N6-dihydrolipoyllysine
   Dihydrolipoamide + Isobutyryl-CoA <-> S-(2-Methylpropanoyl)-dihydrolipoamide + CoA + H+  (cytosol)
   Genes: KOCFGI_04604

5. Transport by Glut-5 Transporter into Extracellular Space
   D-Glucarate [extracellular space] <-> D-Glucarate [cytosol]

6. Glycerophosphodiester phosphodiesterase (Glycerophosphocholine)
   Sn-Glycero-3-phosphocholine + H2O -> Choline + Glycerol 3-phosphate + H+  (extracellular space)
   Genes: KOCFGI_00566

7. Glycerophosphodiester phosphodiesterase (Glycerophosphoethanolamine)
   Glycerophosphoglycerol + H2O -> Glycerol 3-phosphate + Glycerol + H+  (extracellular space)
   Genes: KOCFGI_00566

8. Glycerophosphodiester phosphodiesterase (Glycerophosphoserine)
   Glycerophosphoserine + H2O -> Glycerol 3-phosphate + H+ + L-Serine  (extracellular space)
   Genes: KOCFGI_00566

9. Glycerophosphodiester phosphodiesterase (Glycerophosphoglycerol)
   Glycerophosphoglycerol [extracellular space] + H2O [cytosol] -> Glycerol 3-phosphate [cytosol] + Glycerol [cytosol] + H+ [cytosol]
   Genes: KOCFGI_00566

10. Glycerol kinase (reversible)
   ATP + Glycerol -> ADP + Glycerol 3-phosphate + H+  (cytosol)
   Genes: KOCFGI_05855

Genes: KOCFGI_03006, KOCFGI_05832, KOCFGI_04604, KOCFGI_05855, KOCFGI_00566

Subsystem: Lipid Metabolism